Lactobacillus reuteri strain KLR3005 (Tjmoutinho/Lactobacillus): Methane metabolism
Organism: Limosilactobacillus reuteri
3 reactions and 4 genes.
The model file names no subsystems; reactions are grouped by the subsystem or pathway that their identifiers have in BiGG, VMH, KEGG or MetaCyc, so a group may be only a fragment of its pathway.

1. D-arabino-hex-3-ulose-6-phosphate isomerase (rxn03644_c), EC 5.3.1.27
   D-arabino-6-Phospho-hex-3-ulose <=> D-fructose-6-phosphate  (cytosol)
   Genes: 1598_._302_._peg_._1820

2. ATP:D-fructose-6-phosphate 1-phosphotransferase (rxn00545_c), EC 2.7.1.11
   ATP + D-fructose-6-phosphate <=> ADP + H+ + D-fructose-1,6-bisphosphate  (cytosol)
   Genes: 1598_._302_._peg_._1322 or 1598_._302_._peg_._1557

3. D-fructose-1,6-bisphosphate D-glyceraldehyde-3-phosphate-lyase (glycerone-phosphate-forming) (rxn00786_c), EC 4.1.2.13
   D-fructose-1,6-bisphosphate <=> Glycerone-phosphate + Glyceraldehyde3-phosphate  (cytosol)
   Genes: 1598_._302_._peg_._1423